Path2Models BMID000000142522: Methane metabolism
Organism: Coprococcus catus GD/7
18 reactions and 22 genes.
The model assigns no subsystems; reactions are grouped by the KEGG pathway of their KEGG reaction, so a group may be only a fragment of its pathway. Arrows are two-way because the pipeline did not curate directions.

reaction | equation | compartment | EC | gene rule | PMID
D-fructose-1,6-bisphosphate D-glyceraldehyde-3-phosphate-lyase (glycerone-phosphate-forming) | D-fructofuranose 1,6-bisphosphate(4-) <=> D-glyceraldehyde 3-phosphate + glycerone phosphate | intracellular | 4.1.2.13 | CC1_12700 or CC1_13320 | -
ATP:D-fructose-6-phosphate 1-phosphotransferase | H(+) + D-fructofuranose 1,6-bisphosphate(4-) + ADP <=> ATP + beta-D-fructofuranose 6-phosphate(2-) | intracellular | 2.7.1.11 | CC1_01880 or CC1_12800 or CC1_13210 or CC1_28650 or CC1_33700 | -
D-Fructose-1,6-bisphosphate 1-phosphohydrolase | H2O + D-fructofuranose 1,6-bisphosphate(4-) <=> beta-D-fructofuranose 6-phosphate(2-) + phosphate | intracellular | 3.1.3.11 | CC1_33700 or CC1_01880 or CC1_12800 or CC1_13210 or CC1_28650 | -
3-Phosphoserine:2-oxoglutarate aminotransferase | 2-oxoglutarate + O-phospho-L-serine <=> 3-phospho-hydroxypyruvate + L-glutamate | intracellular | 2.6.1.52 | CC1_34260 | -
3-Phospho-D-glycerate:NAD+ 2-oxidoreductase | H(+) + NADH(2-) + 3-phospho-hydroxypyruvate <=> 3-phospho-D-glycerate + NAD(+) | intracellular | 1.1.1.95 | CC1_34270 | -
2-Phospho-D-glycerate 2,3-phosphomutase | 3-phospho-D-glycerate <=> 2-phospho-D-glycerate | intracellular | 5.4.2.1, 5.4.2.4 | CC1_10150 or CC1_18660 | -
2-phospho-D-glycerate hydro-lyase (phosphoenolpyruvate-forming) | H2O + phosphoenolpyruvate <=> 2-phospho-D-glycerate | intracellular | 4.2.1.11 | CC1_34110 | -
O-phospho-L-serine phosphohydrolase | H2O + O-phospho-L-serine <=> L-serine + phosphate | intracellular | 3.1.3.2, 3.1.3.26, 3.1.3.3, 3.1.3.8 | CC1_03980 | -
5,10-Methylenetetrahydrofolate:glycine hydroxymethyltransferase | (6R)-5,10-methylenetetrahydrofolate + H2O + glycine <=> L-serine + (6S)-5,6,7,8-tetrahydrofolate | intracellular | 2.1.2.1 | CC1_33820 | -
5,10-methylenetetrahydromethanopterin:glycine hydroxymethyltransferase | H2O + glycine + 5,10-methylenetetrahydromethanopterin(3-) <=> L-serine + 5,6,7,8-tetrahydromethanopterin(3-) | intracellular | 2.1.2.-, 2.1.2.1 | CC1_33820 | -
carbon monoxide dehydrogenase/acetyl-CoA synthase (CODH/ACS) | H(+) + acetyl-CoA(4-) + 5,6,7,8-tetrahydromethanopterin(3-) <=> CoA + 5-methyl-5,6,7,8-tetrahydromethanopterin + carbon monoxide(1+) | intracellular | 1.2.7.4, 1.2.99.2, 2.1.1.245, 2.3.1.-, 2.3.1.169 | CC1_16880 or CC1_24570 | -
carbon-monoxide,water:ferredoxin oxidoreductase | CO(2) + reduced ferredoxin <=> oxidized ferredoxin + H2O + carbon monoxide(1+) | intracellular | 1.2.7.4 | CC1_16880 or CC1_24570 | -
pyruvate:ferredoxin 2-oxidoreductase (CoA-acetylating) | H(+) + CO(2) + reduced ferredoxin + acetyl-CoA(4-) <=> CoA + oxidized ferredoxin + pyruvate | intracellular | 1.2.7.-, 1.2.7.1 | CC1_00590 or CC1_34350 | -
ATP:pyruvate,water phosphotransferase | H2O + pyruvate + ATP <=> 2 H(+) + AMP + phosphoenolpyruvate + phosphate | intracellular | 2.7.9.2 | CC1_19230 | -
phosphate:oxaloacetate carboxy-lyase (adding phosphate;phosphoenolpyruvate-forming) | H(+) + oxaloacetate + phosphate <=> CO(2) + H2O + phosphoenolpyruvate | intracellular | 4.1.1.31 | CC1_05170 | -
L-Serine:glyoxylate aminotransferase | L-serine + glyoxylate <=> glycine + 3-hydroxypyruvate | intracellular | 2.6.1.45 | CC1_33820 | -
acetyl-CoA:phosphate acetyltransferase | CoA + acetyl phosphate(2-) <=> acetyl-CoA(4-) + phosphate | intracellular | 2.3.1.8 | CC1_33100 | -
ATP:acetate phosphotransferase | acetyl phosphate(2-) + ADP <=> acetate + ATP | intracellular | 2.7.2.1, 2.7.2.15 | CC1_10270 | -